Starch and sucrose metabolism in Saccharomyces cerevisiae S288C
Subsystem of The Consensus Genome-Scale Metabolic Model of Yeast (saranicolesousa/S4WC), a genome-scale metabolic model of Saccharomyces cerevisiae S288C. It holds 20 reactions and 33 genes.

1. 1,3-beta-glucan synthase (r_0005), EC 2.4.1.34
   UDP-D-glucose [cytoplasm] => (1->3)-beta-D-glucan [cell envelope] + H+ [cytoplasm] + UDP [cytoplasm]
   Genes: (RHO1 [YPR165W] and FKS1 [YLR342W]) or (RHO1 [YPR165W] and GSC2 [YGR032W]) or (RHO1 [YPR165W] and FKS3 [YMR306W])
   Evidence: PMID 7649185
   Note: MetaNetX ID curated (PR #220)

2. 1,6-beta-glucan synthase (r_0006)
   UDP-D-glucose [cytoplasm] => (1->6)-beta-D-glucan [cell envelope] + H+ [cytoplasm] + UDP [cytoplasm]
   Genes: SKN1 [YGR143W] or KRE6 [YPR159W]
   Evidence: PMID 8321211

3. alpha,alpha-trehalase (r_0193), EC 3.2.1.28
   H2O + trehalose => 2 D-glucose  (vacuole)
   Genes: ATH1 [YPR026W] or NTH2 [YBR001C]

4. alpha,alpha-trehalose-phosphate synthase (UDP-forming) (r_0195), EC 2.4.1.15, 3.1.3.12
   D-glucose 6-phosphate + UDP-D-glucose => alpha,alpha-trehalose 6-phosphate + H+ + UDP  (cytoplasm)
   Genes: (TPS1 [YBR126C] and TPS2 [YDR074W] and TSL1 [YML100W]) or (TPS1 [YBR126C] and TPS2 [YDR074W] and TPS3 [YMR261C])
   Evidence: PMID 21623372
   Note: MetaNetX ID curated (PR #220)

5. trehalose-phosphatase (r_1051), EC 2.4.1.15, 3.1.3.12
   alpha,alpha-trehalose 6-phosphate + H2O => phosphate + trehalose  (cytoplasm)
   Genes: (TPS1 [YBR126C] and TPS2 [YDR074W] and TSL1 [YML100W]) or (TPS1 [YBR126C] and TPS2 [YDR074W] and TPS3 [YMR261C])
   Evidence: PMID 21623372

6. alpha,alpha-trehalase (r_0194), EC 3.2.1.28
   H2O + trehalose => 2 D-glucose  (cytoplasm)
   Genes: NTH1 [YDR001C]
   Evidence: PMID 8764988

7. sucrose glucohydrolase (r_4317), EC 3.2.1.10
   H2O + sucrose <=> D-fructose + D-glucose  (cytoplasm)
   Genes: IMA2 [YOL157C]
   Note: added after new annotation (PR #142)

8. Isomaltose 6-alpha-D-glucanohydrolase (r_4318), EC 3.2.1.10
   H2O + Isomaltose <=> D-glucose + alpha-D-Glucose  (cytoplasm)
   Genes: IMA2 [YOL157C]
   Note: added after new annotation (PR #142)

9. Dextrin 6-alpha-D-glucanohydrolase (r_4319), EC 3.2.1.10
   2 H2O + Dextrin <=> 2 D-glucose  (cytoplasm)
   Genes: IMA2 [YOL157C]
   Note: added after new annotation (PR #142)

10. Oligo-1,6-glucosidase IMA2 (EC 3.2.1.10) (Alpha-glucosidase) (Isomaltase 2) (r_4338)
   H2O + Starch <=> 2 alpha-D-Glucose  (cytoplasm)
   Genes: IMA2 [YOL157C]
   Note: added after new annotation (PR #142)

11. alpha-glucosidase (r_0198), EC 3.2.1.10, 3.2.1.20
   H2O + maltose => 2 D-glucose  (cytoplasm)
   Genes: MAL32 [YBR299W] or IMA1 [YGR287C] or MAL12 [YGR292W] or IMA3 [YIL172C] or IMA5 [YJL216C] or IMA4 [YJL221C]
   Note: MetaNetX ID curated (PR #220) | KEGG ID curated (PR #220) | alternative KEGG ID R06084 (PR #220)

12. exo-1,3-beta-glucan glucohydrase (r_0370), EC 3.2.1.58, 3.2.1.6
   (1->3)-beta-D-glucan + H2O => D-glucose  (extracellular)
   Genes: EXG2 [YDR261C] or BGL2 [YGR282C] or EXG1 [YLR300W] or DSE4 [YNR067C] or SPR1 [YOR190W]
   Evidence: PMID 8458852

13. alpha-glucosidase (r_4420), EC 3.2.1.20
   H2O + turanose <=> D-fructose + D-glucose  (extracellular)
   Genes: MAL32 [YBR299W] or MAL12 [YGR292W]
   Note: added after the Biolog update (PR #149); sabiork:11699;turanose_C Source

14. glucan 1,4-alpha-glucosidase, vacuole (r_0464), EC 3.2.1.3
   glycogen + H2O => D-glucose  (vacuole)
   Genes: SGA1 [YIL099W]
   Evidence: PMID 11486014

15. glycogen (starch) synthase (r_0510), EC 2.4.1.11, 2.4.1.186
   UDP-D-glucose => glycogen + H+ + UDP  (cytoplasm)
   Genes: (GSY1 [YFR015C] and GLG2 [YJL137C]) or (GSY1 [YFR015C] and GLG1 [YKR058W]) or (GLG2 [YJL137C] and GSY2 [YLR258W]) or (GLG1 [YKR058W] and GSY2 [YLR258W])
   Evidence: PMID 8900126
   Note: MetaNetX ID curated (PR #220) | model.S(610,399) curated (PR #222)

16. glucan 1,4-alpha-glucosidase (r_0463), EC 2.4.1.25, 3.2.1.33
   glycogen + H2O => D-glucose  (cytoplasm)
   Genes: GDB1 [YPR184W]
   Evidence: PMID 11094287

17. glycogen phosphorylase (r_0511), EC 2.4.1.1
   glycogen + phosphate => D-glucose 1-phosphate  (cytoplasm)
   Genes: GPH1 [YPR160W]

18. sucrose hydrolyzing enzyme (r_1024), EC 3.2.1.26
   H2O + sucrose => D-fructose + D-glucose  (extracellular)
   Genes: SUC2 [YIL162W]

19. alpha-glucosidase (r_4378), EC 3.2.1.20
   H2O + 6-O-alpha-D-glucopyranosyl-D-fructofuranose => D-fructose + D-glucose  (cytoplasm)
   Note: added after the Biolog update (PR #149); sabiork:11700;6-O-alpha-D-glucopyranosyl-D-fructofuranose_C Source

20. Maltodextrin glucosidase (maltotriose) (r_4400), EC 3.2.1.20
   H2O + alpha-maltotriose => D-glucose + maltose  (extracellular)
   Genes: MAL32 [YBR299W] or MAL12 [YGR292W]
   Note: added after the Biolog update (PR #149); seed:rxn05746;alpha-maltotriose_C Source